Proteasome - Cutibacterium acnes hdn-1
KEGG pathway pacn03050
Organism: Cutibacterium acnes hdn-1 (Prokaryotes > Bacteria > Actinomycetota > Cutibacterium)
The steps and any description are KEGG's general ones. This genome's genes are matched to them by orthology.
Only part of this genome's gene assignments is listed here.
Class: Genetic Information Processing > Folding, sorting and degradation

The proteasome is a protein-destroying apparatus involved in many essential cellular functions, such as regulation of cell cycle, cell differentiation, signal transduction pathways, antigen processing for appropriate immune responses, stress signaling, inflammatory responses, and apoptosis. It is capable of degrading a variety of cellular proteins in a rapid and timely fashion and most substrate proteins are modified by ubiquitin before their degradation by the proteasome. The proteasome is a large protein complex consisting of a proteolytic core called the 20S particle and ancillary factors that regulate its activity in various ways. The most common form is the 26S proteasome containing one 20S core particle and two 19S regulatory particles that enable the proteasome to degrade ubiquitinated proteins by an ATP-dependent mechanism. Another form is the immunoproteasome containing two 11S regulatory particles, PA28 alpha and PA28 beta, which are induced by interferon gamma under the conditions of intensified immune response. Other regulatory particles include PA28 gamma and PA200. Although PA28 gamma also belongs to a family of activators of the 20S proteasome, it is localized within the nucleus and forms a homoheptamer. PA28 gamma has been implicated in the regulation of cell cycle progression and apoptosis. PA200 has been identified as a large nuclear protein that stimulates proteasomal hydrolysis of peptides.

Genes
- TIA1EST1_05960: 20S proteasome subunit alpha [K03432; EC 3.4.25.1]
- TIA1EST1_05955: 20S proteasome subunit beta [K03433; EC 3.4.25.1]
